A KEGG organism pathway
Organism: Nostoc sp. UHCC 0702 (Prokaryotes > Bacteria > Cyanobacteriota > Nostoc)
The steps and any description are KEGG's general ones. This genome's genes are matched to them by orthology.
Only part of this genome's gene assignments is listed here.

[Reactions]
- (2R)-3-Sulfolactate <=> 3-Sulfopyruvate. (2R)-3-Sulfolactate + NAD+ <=> 3-Sulfopyruvate + NADH + H+ (R07136, EC 1.1.1.37). Catalysed by malate dehydrogenase: mdh (JYQ62_12800).

The pathway described above: Sulfoquinovose metabolism - Nostoc sp. UHCC 0702
KEGG pathway nosu00566
